Pathway: Purine metabolism - Mycobacterium avium subsp. paratuberculosis E1
KEGG pathway mavi00230
Organism: Mycobacterium avium subsp. paratuberculosis E1 (Prokaryotes > Bacteria > Actinomycetota > Mycobacterium)
Derived from the reference map by orthology, which does not show that the pathway is active here.
Class: Metabolism > Nucleotide metabolism

De novo purine biosynthesis, PRPP + glutamine => IMP (module M00048, complete in this genome):
1) 5-Phospho-alpha-D-ribose 1-diphosphate + L-Glutamine => 5-Phosphoribosylamine. 5-Phosphoribosylamine + Diphosphate + L-Glutamate <=> L-Glutamine + 5-Phospho-alpha-D-ribose 1-diphosphate + H2O (R01072, EC 2.4.2.14). Catalysed by amidophosphoribosyltransferase: RC58_16020.
2) 5-Phosphoribosylamine => 5'-Phosphoribosylglycinamide. ATP + 5-Phosphoribosylamine + Glycine <=> ADP + Orthophosphate + 5'-Phosphoribosylglycinamide (R04144, EC 6.3.4.13). Catalysed by phosphoribosylamine---glycine ligase: RC58_16175.
3) 5'-Phosphoribosylglycinamide => 5'-Phosphoribosyl-N-formylglycinamide. 10-Formyltetrahydrofolate + 5'-Phosphoribosylglycinamide <=> Tetrahydrofolate + 5'-Phosphoribosyl-N-formylglycinamide (R04325, EC 2.1.2.2). Catalysed by phosphoribosylglycinamide formyltransferase 1: RC58_14685. Alternatively: Formate + ATP + 5'-Phosphoribosylglycinamide <=> ADP + Orthophosphate + 5'-Phosphoribosyl-N-formylglycinamide (R06974, EC 6.3.1.21). Catalysed by phosphoribosylglycinamide formyltransferase 2: RC58_19795.
4) 5'-Phosphoribosyl-N-formylglycinamide => 2-(Formamido)-N1-(5'-phosphoribosyl)acetamidine. ATP + 5'-Phosphoribosyl-N-formylglycinamide + L-Glutamine + H2O <=> ADP + Orthophosphate + 2-(Formamido)-N1-(5'-phosphoribosyl)acetamidine + L-Glutamate (R04463, EC 6.3.5.3). Catalysed by phosphoribosylformylglycinamidine synthase subunit PurS: RC58_16085; phosphoribosylformylglycinamidine synthase subunit PurQ / glutaminase: RC58_16080; phosphoribosylformylglycinamidine synthase subunit PurL: RC58_16035.
5) 2-(Formamido)-N1-(5'-phosphoribosyl)acetamidine => Aminoimidazole ribotide. ATP + 2-(Formamido)-N1-(5'-phosphoribosyl)acetamidine <=> ADP + Orthophosphate + Aminoimidazole ribotide (R04208, EC 6.3.3.1). Catalysed by phosphoribosylformylglycinamidine cyclo-ligase: RC58_16015.
6) Aminoimidazole ribotide => 5-Carboxyamino-1-(5-phospho-D-ribosyl)imidazole. ATP + Aminoimidazole ribotide + HCO3- <=> ADP + Orthophosphate + 5-Carboxyamino-1-(5-phospho-D-ribosyl)imidazole (R07404, EC 6.3.4.18). Catalysed by 5-(carboxyamino)imidazole ribonucleotide synthase: RC58_01850.
7) 5-Carboxyamino-1-(5-phospho-D-ribosyl)imidazole <=> 1-(5-Phospho-D-ribosyl)-5-amino-4-imidazolecarboxylate (R07405, EC 5.4.99.18). Catalysed by 5-(carboxyamino)imidazole ribonucleotide mutase: RC58_01855.
8) 1-(5-Phospho-D-ribosyl)-5-amino-4-imidazolecarboxylate <=> 1-(5'-Phosphoribosyl)-5-amino-4-(N-succinocarboxamide)-imidazole. ATP + 1-(5-Phospho-D-ribosyl)-5-amino-4-imidazolecarboxylate + L-Aspartate <=> ADP + Orthophosphate + 1-(5'-Phosphoribosyl)-5-amino-4-(N-succinocarboxamide)-imidazole (R04591, EC 6.3.2.6). Catalysed by phosphoribosylaminoimidazole-succinocarboxamide synthase: RC58_16135.
9) 1-(5'-Phosphoribosyl)-5-amino-4-(N-succinocarboxamide)-imidazole <=> 1-(5'-Phosphoribosyl)-5-amino-4-imidazolecarboxamide. 1-(5'-Phosphoribosyl)-5-amino-4-(N-succinocarboxamide)-imidazole <=> Fumarate + 1-(5'-Phosphoribosyl)-5-amino-4-imidazolecarboxamide (R04559, EC 4.3.2.2). Catalysed by adenylosuccinate lyase: RC58_16150.
10) 1-(5'-Phosphoribosyl)-5-amino-4-imidazolecarboxamide => 1-(5'-Phosphoribosyl)-5-formamido-4-imidazolecarboxamide. 10-Formyltetrahydrofolate + 1-(5'-Phosphoribosyl)-5-amino-4-imidazolecarboxamide <=> Tetrahydrofolate + 1-(5'-Phosphoribosyl)-5-formamido-4-imidazolecarboxamide (R04560, EC 2.1.2.3). Catalysed by phosphoribosylaminoimidazolecarboxamide formyltransferase / IMP cyclohydrolase: purH (RC58_14680).
11) 1-(5'-Phosphoribosyl)-5-formamido-4-imidazolecarboxamide <=> IMP. IMP + H2O <=> 1-(5'-Phosphoribosyl)-5-formamido-4-imidazolecarboxamide (R01127, EC 3.5.4.10). Catalysed by phosphoribosylaminoimidazolecarboxamide formyltransferase / IMP cyclohydrolase: purH.

Guanine ribonucleotide biosynthesis, IMP => GDP,GTP (module M00050, complete in this genome):
1) IMP => Xanthosine 5'-phosphate. IMP + NAD+ + H2O <=> Xanthosine 5'-phosphate + NADH + H+ (R01130, EC 1.1.1.205). Catalysed by IMP dehydrogenase: RC58_21870.
2) Xanthosine 5'-phosphate => GMP. ATP + Xanthosine 5'-phosphate + Ammonia <=> AMP + Diphosphate + GMP (R01230, EC 6.3.5.2). Catalysed by GMP synthase (glutamine-hydrolysing): RC58_01360. Alternatively: ATP + Xanthosine 5'-phosphate + L-Glutamine + H2O <=> AMP + Diphosphate + GMP + L-Glutamate (R01231, EC 6.3.5.2). Catalysed by GMP synthase (glutamine-hydrolysing): RC58_01360.
3) GMP <=> GDP. ATP + GMP <=> ADP + GDP (R00332, EC 2.7.4.8). Catalysed by guanylate kinase: RC58_13545.
4) GDP <=> GTP. ATP + GDP <=> ADP + GTP (R00330, EC 2.7.4.6). Catalysed by nucleoside-diphosphate kinase: RC58_07755.

Adenine ribonucleotide biosynthesis, IMP => ADP,ATP (module M00049, complete in this genome):
1) IMP => N6-(1,2-Dicarboxyethyl)-AMP. GTP + IMP + L-Aspartate <=> GDP + Orthophosphate + N6-(1,2-Dicarboxyethyl)-AMP (R01135, EC 6.3.4.4). Catalysed by adenylosuccinate synthase: RC58_19785.
2) N6-(1,2-Dicarboxyethyl)-AMP => AMP. N6-(1,2-Dicarboxyethyl)-AMP <=> Fumarate + AMP (R01083, EC 4.3.2.2). Catalysed by adenylosuccinate lyase: RC58_16150.
3) AMP <=> ADP. ATP + AMP <=> 2 ADP (R00127, EC 2.7.4.3). Catalysed by adenylate kinase: RC58_21480.
4) ADP <=> ATP. ATP + NDP <=> ADP + Nucleoside triphosphate (R00331, EC 2.7.4.6). Catalysed by nucleoside-diphosphate kinase: RC58_07755.

Deoxyribonucleotide biosynthesis, ADP/GDP/CDP/UDP => dATP/dGTP/dCTP/dUTP (module M00053, complete in this genome):
1) ADP => dADP. dADP + Thioredoxin disulfide + H2O <=> Thioredoxin + ADP (R02017, EC 1.17.4.1). Catalysed by ribonucleoside-diphosphate reductase alpha chain: RC58_03400; ribonucleoside-diphosphate reductase beta chain: RC58_00475, RC58_03425.
2) dADP <=> dATP. ATP + dADP <=> ADP + dATP (R01137, EC 2.7.4.6). Catalysed by nucleoside-diphosphate kinase: RC58_07755.
3) New starting compound: GDP => dGDP. dGDP + Thioredoxin disulfide + H2O <=> GDP + Thioredoxin (R02019, EC 1.17.4.1). Catalysed by ribonucleoside-diphosphate reductase alpha chain: RC58_03400; ribonucleoside-diphosphate reductase beta chain: RC58_00475, RC58_03425.
4) dGDP <=> dGTP. ATP + dGDP <=> ADP + dGTP (R01857, EC 2.7.4.6). Catalysed by nucleoside-diphosphate kinase: RC58_07755.
5) New starting compound: CDP => dCDP. dCDP + Thioredoxin disulfide + H2O <=> Thioredoxin + CDP (R02024, EC 1.17.4.1). Catalysed by ribonucleoside-diphosphate reductase alpha chain: RC58_03400; ribonucleoside-diphosphate reductase beta chain: RC58_00475, RC58_03425.
6) dCDP => dCTP. ATP + dCDP <=> ADP + dCTP (R02326, EC 2.7.4.6). Catalysed by nucleoside-diphosphate kinase: RC58_07755.
7) New starting compound: UDP => dUDP. dUDP + Thioredoxin disulfide + H2O <=> Thioredoxin + UDP (R02018, EC 1.17.4.1). Catalysed by ribonucleoside-diphosphate reductase alpha chain: RC58_03400; ribonucleoside-diphosphate reductase beta chain: RC58_00475, RC58_03425.
8) dUDP => dUTP. ATP + dUDP <=> ADP + dUTP (R02331, EC 2.7.4.6). Catalysed by nucleoside-diphosphate kinase: RC58_07755.

Further reactions:
  Adenosine => Inosine. Adenosine + H2O <=> Inosine + Ammonia (R01560, EC 3.5.4.4). Catalysed by adenosine deaminase: RC58_01625; purine-nucleoside/S-methyl-5'-thioadenosine phosphorylase / adenosine deaminase: RC58_09655.
  Inosine <=> Hypoxanthine. Inosine + Orthophosphate <=> Hypoxanthine + alpha-D-Ribose 1-phosphate (R01863, EC 2.4.2.1). Catalysed by purine-nucleoside phosphorylase: RC58_01670; purine-nucleoside/S-methyl-5'-thioadenosine phosphorylase / adenosine deaminase: RC58_09655.
  Guanosine <=> Guanine. Guanosine + Orthophosphate <=> Guanine + alpha-D-Ribose 1-phosphate (R02147, EC 2.4.2.1). Catalysed by purine-nucleoside phosphorylase: RC58_01670; purine-nucleoside/S-methyl-5'-thioadenosine phosphorylase / adenosine deaminase: RC58_09655.
  D-Ribose 5-phosphate => 5-Phospho-alpha-D-ribose 1-diphosphate. ATP + D-Ribose 5-phosphate <=> AMP + 5-Phospho-alpha-D-ribose 1-diphosphate (R01049, EC 2.7.6.1). Catalysed by ribose-phosphate pyrophosphokinase: RC58_14270.
  1-(5'-Phosphoribosyl)-5-amino-4-imidazolecarboxamide <=> 5-Amino-4-imidazolecarboxyamide. 1-(5'-Phosphoribosyl)-5-amino-4-imidazolecarboxamide + Diphosphate <=> 5-Amino-4-imidazolecarboxyamide + 5-Phospho-alpha-D-ribose 1-diphosphate (R04378, EC 2.4.2.7). Catalysed by adenine phosphoribosyltransferase: RC58_13930.
  Hypoxanthine => IMP. IMP + Diphosphate <=> Hypoxanthine + 5-Phospho-alpha-D-ribose 1-diphosphate (R01132, EC 2.4.2.8). Catalysed by hypoxanthine phosphoribosyltransferase: RC58_17010.
  Adenine <=> Deoxyadenosine. Deoxyadenosine + Orthophosphate <=> Adenine + 2-Deoxy-D-ribose 1-phosphate (R02557, EC 2.4.2.1). Catalysed by purine-nucleoside phosphorylase: RC58_01670.
  dAMP <=> dADP. ATP + dAMP <=> ADP + dADP (R01547, EC 2.7.4.3). Catalysed by adenylate kinase: RC58_21480.
  Deoxyadenosine => Deoxyinosine. Deoxyadenosine + H2O <=> Deoxyinosine + Ammonia (R02556, EC 3.5.4.4). Catalysed by adenosine deaminase: RC58_01625.
  Deoxyinosine <=> Hypoxanthine. Deoxyinosine + Orthophosphate <=> Hypoxanthine + 2-Deoxy-D-ribose 1-phosphate (R02748, EC 2.4.2.1). Catalysed by purine-nucleoside phosphorylase: RC58_01670.
  AMP <=> Adenine. AMP + Diphosphate <=> Adenine + 5-Phospho-alpha-D-ribose 1-diphosphate (R00190, EC 2.4.2.7). Catalysed by adenine phosphoribosyltransferase: RC58_13930.
  Inosine => Hypoxanthine. Inosine + H2O <=> Hypoxanthine + D-Ribose (R01770, EC 3.2.2.1). Catalysed by purine nucleosidase: RC58_01385.
  Adenosine <=> AMP. ATP + Adenosine <=> ADP + AMP (R00185, EC 2.7.1.20). Catalysed by adenosine kinase: RC58_09420.
  Adenosine => Adenine. Adenosine + H2O <=> Adenine + D-Ribose (R01245, EC 3.2.2.1). Catalysed by purine nucleosidase: RC58_01385.
  Adenosine <=> Adenine. Adenosine + Orthophosphate <=> Adenine + alpha-D-Ribose 1-phosphate (R01561, EC 2.4.2.1). Catalysed by purine-nucleoside phosphorylase: RC58_01670; purine-nucleoside/S-methyl-5'-thioadenosine phosphorylase / adenosine deaminase: RC58_09655.
  Xanthine => Xanthosine 5'-phosphate. Xanthosine 5'-phosphate + Diphosphate <=> Xanthine + 5-Phospho-alpha-D-ribose 1-diphosphate (R02142, EC 2.4.2.8). Catalysed by hypoxanthine phosphoribosyltransferase: RC58_17010.
  Xanthosine => Xanthine. Xanthosine + H2O <=> Xanthine + D-Ribose (R02143, EC 3.2.2.1). Catalysed by purine nucleosidase: RC58_01385.
  Xanthosine <=> Xanthine. Xanthosine + Orthophosphate <=> Xanthine + alpha-D-Ribose 1-phosphate (R02297, EC 2.4.2.1). Catalysed by purine-nucleoside phosphorylase: RC58_01670.
  ADP => P1,P4-Bis(5'-adenosyl)tetraphosphate. ADP + ATP <=> Orthophosphate + P1,P4-Bis(5'-adenosyl)tetraphosphate (R00126, EC 2.7.7.53). Catalysed by ATP adenylyltransferase: RC58_05470.
  ATP => AMP. ATP + H2O <=> AMP + Diphosphate (R00087, EC 3.6.1.9). Catalysed by nucleoside triphosphate diphosphatase: RC58_14240.
  ATP => 3',5'-Cyclic AMP. ATP <=> 3',5'-Cyclic AMP + Diphosphate (R00089, EC 4.6.1.1). Catalysed by adenylate cyclase: RC58_05570, RC58_06510, RC58_12580, RC58_17085, RC58_21815.
  GMP => IMP. IMP + Ammonia + NADP+ <=> GMP + NADPH + H+ (R01134, EC 1.7.1.7). Catalysed by GMP reductase: RC58_11355.
  Guanosine => Guanine. Guanosine + H2O <=> Guanine + D-Ribose (R01677, EC 3.2.2.1). Catalysed by purine nucleosidase: RC58_01385.
  Guanine => GMP. GMP + Diphosphate <=> Guanine + 5-Phospho-alpha-D-ribose 1-diphosphate (R01229, EC 2.4.2.8). Catalysed by hypoxanthine phosphoribosyltransferase: RC58_17010.
  dGTP => dGMP. dGTP + H2O <=> dGMP + Diphosphate (R01855, EC 3.6.1.-). Catalysed by XTP/dITP diphosphohydrolase: RC58_06950.
  dGMP <=> dGDP. ATP + dGMP <=> ADP + dGDP (R02090, EC 2.7.4.8). Catalysed by guanylate kinase: RC58_13545.
  N6-Succino-2-amino-2'-deoxyadenylate => dZMP. N6-Succino-2-amino-2'-deoxyadenylate <=> dZMP + Fumarate (R12851, EC 4.3.2.2). Catalysed by adenylosuccinate lyase: RC58_16150.
  dZMP => dZDP. dZMP + ATP <=> dZDP + ADP (R12852, EC 2.7.4.8). Catalysed by guanylate kinase: RC58_13545.
  dZDP => dZTP. dZDP + ATP <=> dZTP + ADP (R12853, EC 2.7.4.6). Catalysed by nucleoside-diphosphate kinase: RC58_07755.
  Deoxyguanosine <=> Guanine. Deoxyguanosine + Orthophosphate <=> Guanine + 2-Deoxy-D-ribose 1-phosphate (R01969, EC 2.4.2.1). Catalysed by purine-nucleoside phosphorylase: RC58_01670.
  dGTP => Deoxyguanosine. dGTP + H2O <=> Deoxyguanosine + Triphosphate (R01856, EC 3.1.5.1). Catalysed by dGTPase: RC58_08445.
  GTP => GMP. GTP + H2O <=> GMP + Diphosphate (R00426, EC 3.6.1.9). Catalysed by nucleoside triphosphate diphosphatase: RC58_14240.
  GTP => Guanosine 3'-diphosphate 5'-triphosphate. ATP + GTP <=> AMP + Guanosine 3'-diphosphate 5'-triphosphate (R00429, EC 2.7.6.5). Catalysed by GTP diphosphokinase / guanosine-3',5'-bis(diphosphate) 3'-diphosphatase: RC58_13925.
  Guanosine 3'-diphosphate 5'-triphosphate <=> Guanosine 3',5'-bis(diphosphate). Guanosine 3'-diphosphate 5'-triphosphate + H2O <=> Guanosine 3',5'-bis(diphosphate) + Orthophosphate (R03409, EC 3.6.1.11, 3.6.1.40). Catalysed by exopolyphosphatase / guanosine-5'-triphosphate,3'-diphosphate pyrophosphatase: RC58_14215, RC58_20385.
  Guanosine 3',5'-bis(diphosphate) <=> GDP. Guanosine 3',5'-bis(diphosphate) + H2O <=> GDP + Diphosphate (R00336, EC 3.1.7.2). Catalysed by GTP diphosphokinase / guanosine-3',5'-bis(diphosphate) 3'-diphosphatase: RC58_13925.
  GTP => 3',5'-Cyclic GMP. GTP <=> 3',5'-Cyclic GMP + Diphosphate (R00434, EC 4.6.1.1). Catalysed by adenylate cyclase: RC58_05570, RC58_06510, RC58_12580, RC58_17085, RC58_21815.
  IDP <=> ITP. ATP + IDP <=> ADP + ITP (R00722, EC 2.7.4.6). Catalysed by nucleoside-diphosphate kinase: RC58_07755.
  ITP => IMP. ITP + H2O <=> IMP + Diphosphate (R00720, EC 3.6.1.66). Catalysed by XTP/dITP diphosphohydrolase: RC58_06950; nucleoside triphosphate diphosphatase: RC58_14240.
  alpha-D-Ribose 1-phosphate <=> D-Ribose 5-phosphate (R01057, EC 5.4.2.2). Catalysed by phosphoglucomutase: RC58_03140.
  XTP => Xanthosine 5'-phosphate. XTP + H2O <=> Xanthosine 5'-phosphate + Diphosphate (R02720, EC 3.6.1.66). Catalysed by XTP/dITP diphosphohydrolase: RC58_06950.
  dIDP <=> dITP. ATP + dIDP <=> ADP + dITP (R03530, EC 2.7.4.6). Catalysed by nucleoside-diphosphate kinase: RC58_07755.
  dITP => 2'-Deoxyinosine 5'-phosphate. dITP + H2O <=> 2'-Deoxyinosine 5'-phosphate + Diphosphate (R03531, EC 3.6.1.66). Catalysed by XTP/dITP diphosphohydrolase: RC58_06950.
  Sulfate => Adenylyl sulfate. ATP + Sulfate <=> Diphosphate + Adenylyl sulfate (R00529, EC 2.7.7.4). Catalysed by bifunctional enzyme CysN/CysC: RC58_06620; sulfate adenylyltransferase subunit 2: RC58_06615; sulfate adenylyltransferase: RC58_06040.
  Adenylyl sulfate => 3'-Phosphoadenylyl sulfate. ATP + Adenylyl sulfate <=> ADP + 3'-Phosphoadenylyl sulfate (R00509, EC 2.7.1.25). Catalysed by adenylylsulfate kinase: RC58_06035; bifunctional enzyme CysN/CysC: RC58_06620.
  Adenylyl sulfate => P1,P4-Bis(5'-adenosyl)tetraphosphate. Adenylyl sulfate + ATP <=> Sulfate + P1,P4-Bis(5'-adenosyl)tetraphosphate (R01618, EC 2.7.7.53). Catalysed by ATP adenylyltransferase: RC58_05470.

Modules complete in this genome:
  De novo purine biosynthesis, PRPP + glutamine => IMP (M00048)
  Adenine ribonucleotide biosynthesis, IMP => ADP,ATP (M00049)
  Guanine ribonucleotide biosynthesis, IMP => GDP,GTP (M00050)
  Deoxyribonucleotide biosynthesis, ADP/GDP/CDP/UDP => dATP/dGTP/dCTP/dUTP (M00053)
  PRPP biosynthesis, ribose-5P => PRPP (M00005)
